One subsystem of Path2Models BMID000000141933, a genome-scale metabolic model of Escherichia coli O17:K52:H18 (strain UMN026 / ExPEC): 32 reactions and 46 genes.
The model assigns no subsystems; reactions are grouped by the KEGG pathway of their KEGG reaction, so a group may be only a fragment of its pathway. Arrows are two-way because the pipeline did not curate directions.

reaction | equation | compartment | EC | gene rule | PMID
D-fructose-1,6-bisphosphate D-glyceraldehyde-3-phosphate-lyase (glycerone-phosphate-forming) | D-fructofuranose 1,6-bisphosphate(4-) ⇌ D-glyceraldehyde 3-phosphate + glycerone phosphate | intracellular | 4.1.2.13 | ECUMN_2429 or ECUMN_3270 | -
D-glyceraldehyde-3-phosphate aldose-ketose-isomerase | glycerone phosphate ⇌ D-glyceraldehyde 3-phosphate | intracellular | 5.3.1.1 | ECUMN_4447 | -
D-Fructose 1-phosphate D-glyceraldehyde-3-phosphate-lyase | D-glyceraldehyde + glycerone phosphate ⇌ D-fructofuranose 1-phosphate(2-) | intracellular | 4.1.2.13 | ECUMN_2429 or ECUMN_3270 | -
Protein-N(pai)-phosphohistidine:sugar N(pai)-phosphotransferase | 2 H(+) + Protein histidine + D-fructofuranose 1-phosphate(2-) ⇌ beta-D-fructofuranose + Protein N(pi)-phospho-L-histidine | intracellular | 2.7.1.69 | ECUMN_2503 or ECUMN_2505 | -
Protein-N(pai)-phosphohistidine:sugar N(pai)-phosphotransferase | 2 H(+) + Protein histidine + D-sorbitol-6-phosphate ⇌ D-mannitol + Protein N(pi)-phospho-L-histidine | intracellular | 2.7.1.69 | ECUMN_3282 or ECUMN_3283 or ECUMN_4110 | -
Protein-N(pai)-phosphohistidine:sugar N(pai)-phosphotransferase | 2 H(+) + D-mannopyranose 6-phosphate(2-) + Protein histidine ⇌ D-mannopyranose + Protein N(pi)-phospho-L-histidine | intracellular | 2.7.1.69 | ECUMN_2109 or ECUMN_2110 or ECUMN_2111 | -
Protein-N(pai)-phosphohistidine:sugar N(pai)-phosphotransferase | 2 H(+) + D-glucitol 6-phosphate + Protein histidine ⇌ D-glucitol + Protein N(pi)-phospho-L-histidine | intracellular | 2.7.1.69 | ECUMN_2959 or ECUMN_2960 or ECUMN_3023 or ECUMN_3024 or ECUMN_3025 | -
Protein-N(pai)-phosphohistidine:sugar N(pai)-phosphotransferase | 2 H(+) + Protein histidine + L-sorbose 1-phosphate ⇌ L-sorbopyranose + Protein N(pi)-phospho-L-histidine | intracellular | 2.7.1.69 | ECUMN_4549 or ECUMN_4550 or ECUMN_4551 or ECUMN_4552 | -
ATP:D-mannose 6-phosphotransferase | H(+) + D-mannopyranose 6-phosphate(2-) + ADP ⇌ D-mannopyranose + ATP | intracellular | 2.7.1.1, 2.7.1.7 | ECUMN_2109 or ECUMN_2110 or ECUMN_2111 | -
alpha-D-Glucose aldose-ketose-isomerase | alpha-D-glucose ⇌ beta-D-fructofuranose | intracellular | 5.3.1.5 | ECUMN_4076 | -
ATP:D-fructose 6-phosphotransferase | H(+) + ADP + beta-D-fructofuranose 6-phosphate(2-) ⇌ beta-D-fructofuranose + ATP | intracellular | 2.7.1.1, 2.7.1.4 | ECUMN_0432 or ECUMN_2691 | -
ATP:D-fructose 1-phosphotransferase | H(+) + ADP + D-fructofuranose 1-phosphate(2-) ⇌ beta-D-fructofuranose + ATP | intracellular | 2.7.1.3 | ECUMN_2503 or ECUMN_2505 | -
ATP:D-fructose-1-phosphate 6-phosphotransferase | H(+) + D-fructofuranose 1,6-bisphosphate(4-) + ADP ⇌ ATP + D-fructofuranose 1-phosphate(2-) | intracellular | 2.7.1.56 | ECUMN_2504 | -
L-Rhamnulose-1-phosphate lactaldehyde-lyase | (S)-lactaldehyde + glycerone phosphate ⇌ L-rhamnulose 1-phosphate(2-) | intracellular | 4.1.2.19 | ECUMN_4430 | -
ATP:L-rhamnulose 1-phosphotransferase | H(+) + L-rhamnulose 1-phosphate(2-) + ADP ⇌ L-rhamnulose + ATP | intracellular | 2.7.1.5 | ECUMN_4432 | -
L-Rhamnose ketol-isomerase | L-rhamnulose ⇌ L-rhamnopyranose | intracellular | 5.3.1.14 | ECUMN_4431 | -
L-Fuculose-1-phosphate lactaldehyde-lyase | (S)-lactaldehyde + glycerone phosphate ⇌ L-fuculose 1-phosphate(2-) | intracellular | 4.1.2.17 | ECUMN_3129 | -
ATP:L-fuculose 1-phosphotransferase | H(+) + L-fuculose 1-phosphate(2-) + ADP ⇌ L-fuculose + ATP | intracellular | 2.7.1.51 | ECUMN_3132 | -
L-fucose aldose-ketose-isomerase | L-fuculose ⇌ L-fucose | intracellular | 5.3.1.25, 5.3.1.3 | ECUMN_3131 | -
ATP:D-fructose-6-phosphate 1-phosphotransferase | H(+) + D-fructofuranose 1,6-bisphosphate(4-) + ADP ⇌ ATP + beta-D-fructofuranose 6-phosphate(2-) | intracellular | 2.7.1.11 | ECUMN_2012 or ECUMN_4444 or ECUMN_4453 or ECUMN_4765 | -
D-Fructose-1,6-bisphosphate 1-phosphohydrolase | H2O + D-fructofuranose 1,6-bisphosphate(4-) ⇌ beta-D-fructofuranose 6-phosphate(2-) + phosphate | intracellular | 3.1.3.11 | ECUMN_4453 or ECUMN_4765 or ECUMN_2012 or ECUMN_4444 | -
D-Mannitol-1-phosphate:NAD+ 5-oxidoreductase | H(+) + NADH(2-) + beta-D-fructofuranose 6-phosphate(2-) ⇌ NAD(+) + D-sorbitol-6-phosphate | intracellular | 1.1.1.140, 1.1.1.17 | ECUMN_4111 | -
D-sorbitol-6-phosphate:NAD 2-oxidoreductase | H(+) + NADH(2-) + beta-D-fructofuranose 6-phosphate(2-) ⇌ D-glucitol 6-phosphate + NAD(+) | intracellular | 1.1.1.140 | ECUMN_3026 or ECUMN_4553 | -
D-mannose-6-phosphate aldose-ketose-isomerase | beta-D-fructofuranose 6-phosphate(2-) ⇌ D-mannopyranose 6-phosphate(2-) | intracellular | 5.3.1.8 | ECUMN_1902 | -
D-mannose 6-phosphate 1,6-phosphomutase | alpha-D-mannose 1-phosphate(2-) ⇌ D-mannopyranose 6-phosphate(2-) | intracellular | 5.4.2.8 | ECUMN_2374 or ECUMN_2384 | -
diphosphate:D-fructose-6-phosphate 1-phosphotransferase | H(+) + D-fructofuranose 1,6-bisphosphate(4-) + phosphate ⇌ diphosphate(3-) + beta-D-fructofuranose 6-phosphate(2-) | intracellular | 2.7.1.90 | ECUMN_2012 or ECUMN_4444 or ECUMN_4453 or ECUMN_4765 | -
GTP:alpha-D-mannose-1-phosphate guanylyltransferase | H(+) + GTP + alpha-D-mannose 1-phosphate(2-) ⇌ diphosphate(3-) + GDP-alpha-D-mannose | intracellular | 2.7.7.13 | ECUMN_2375 or ECUMN_2385 | -
GDP-mannose 4,6-hydro-lyase (GDP-4-dehydro-6-deoxy-D-mannose-forming) | H2O + GDP-4-dehydro-6-deoxy-alpha-D-mannose(2-) ⇌ GDP-alpha-D-mannose | intracellular | 4.2.1.47 | ECUMN_2389 | -
GDP:D-mannose-1-phosphate guanylyltransferase | H(+) + GDP-alpha-D-mannose + phosphate ⇌ H(+) + GDP(2-) + alpha-D-mannose 1-phosphate(2-) | intracellular | 2.7.7.22 | ECUMN_2375 or ECUMN_2385 | -
GDP-L-fucose:NADP+ 4-oxidoreductase (3,5-epimerizing) | H(+) + GDP-4-dehydro-6-deoxy-alpha-D-mannose(2-) + NADPH ⇌ GDP-beta-L-fucose(2-) + NADP(+) | intracellular | 1.1.1.271 | ECUMN_2388 | -
R02261 | pyruvate + (S)-lactaldehyde ⇌ 2-dehydro-3-deoxy-L-rhamnonate | intracellular | 4.1.2.- | ECUMN_2586 | -
alpha-D-mannosyl-3-phosphoglycerate phosphohydrolase | 2-(alpha-D-mannosyl)-D-glycerate + phosphate ⇌ 2-(alpha-D-mannosyl)-3-phosphonatoglycerate(3-) + H2O | intracellular | 3.1.3.70 | ECUMN_2246 | -

Subsystem: Fructose and mannose metabolism